One subsystem of Faecimonas_sp017886705_corn_gapFilled_adapted (ParkinsonLab/Chicken_microbiome), a genome-scale metabolic model of an organism or community that the file does not name: 5 reactions and 2 genes.

reaction | equation | compartment | EC | gene rule | PMID
alpha-D-Glucose 1-phosphate 1,6-phosphomutase | Glucose-1-phosphate <-> D-glucose-6-phosphate | cytosol | 5.4.2.2, 2.7.5.1 | k141_201_268_1611 | -
D-Ribose 1,5-phosphomutase | Ribose 1-phosphate <-> ribose-5-phosphate | cytosol | 5.4.2.7, 2.7.5.6 | k141_170_7948_9108 or k141_201_268_1611 | -
alpha-D-Hexose 1-phosphate 1,6-phosphomutase | alpha-D-Hexose 1-phosphate <-> alpha-D-Hexose 6-phosphate | cytosol | 5.4.2.2, 2.7.5.1 | k141_201_268_1611 | -
alpha-D-glucose 1,6-phosphomutase | Glucose-1-phosphate <-> beta-D-Glucose 6-phosphate | cytosol | 5.4.2.2, 2.7.5.1 | k141_201_268_1611 | -
D-Ribose 1,5-phosphomutase | Ribose 1-phosphate <-> alpha-D-Ribose 5-phosphate | cytosol | 5.4.2.7, 2.7.5.6 | k141_170_7948_9108 or k141_201_268_1611 | -

Genes: k141_201_268_1611, k141_170_7948_9108

Subsystem: glycogen degradation I